Arachidonic acid metabolism in Mycobacterium canettii CIPT 140060008
Subsystem of Path2Models BMID000000142460, a genome-scale metabolic model of Mycobacterium canettii CIPT 140060008. It holds 1 reaction and 2 genes.
The model assigns no subsystems; reactions are grouped by the KEGG pathway of their KEGG reaction, so a group may be only a fragment of its pathway. Arrows are two-way because the pipeline did not curate directions.

1. (5-Glutamyl)-peptide:amino-acid 5-glutamyltransferase (MNXR59551_i), EC 2.3.2.2
   H(+) + an L-amino acid + leukotriene C4 <-> 5-L-glutamyl amino acid + leukotriene D4  (intracellular)
   Genes: BN44_10845 or BN44_50364

Genes: BN44_10845, BN44_50364